A KEGG organism pathway
Organism: Streptococcus agalactiae ILRI112 (Prokaryotes > Bacteria > Bacilli > Streptococcus)
Genes are placed on KEGG's reference pathway by orthology. The organism may not use every step.

Reactions
* trans-3-Chloro-2-propene-1-ol => trans-3-Chloroallyl aldehyde. trans-3-Chloro-2-propene-1-ol + NAD+ <=> trans-3-Chloroallyl aldehyde + NADH + H+ (R05233, EC 1.1.1.1). Catalysed by acetaldehyde dehydrogenase / alcohol dehydrogenase: Alcohol dehydrogenase (SAIL_900); alcohol dehydrogenase, propanol-preferring: SAIL_910.
* cis-3-Chloro-2-propene-1-ol => cis-3-Chloroallyl aldehyde. cis-3-Chloro-2-propene-1-ol + NAD+ <=> cis-3-Chloroallyl aldehyde + NADH + H+ (R05234, EC 1.1.1.1). Catalysed by acetaldehyde dehydrogenase / alcohol dehydrogenase: Alcohol dehydrogenase; alcohol dehydrogenase, propanol-preferring: SAIL_910.

This pathway is Chloroalkane and chloroalkene degradation - Streptococcus agalactiae ILRI112.
KEGG pathway sagr00625
Class: Metabolism > Xenobiotics biodegradation and metabolism
